One subsystem of AGORA2 Bacteroides sp 14 A, a genome-scale metabolic model of Bacteroides sp 14 A, version 2.01: 25 reactions and 21 genes.

1. 4-amino-4-deoxychorismate synthase, EC 2.6.1.85
   chorismate + L-glutamine → 4-amino-4-deoxychorismate + L-glutamate  (cytosol)
   Genes: K429_RS0126985 or K429_RS0126985 or K429_RS0126255

2. 4-aminobenzoate synthase, EC 4.1.3.38
   4-amino-4-deoxychorismate → 4-Aminobenzoate + H+ + Pyruvate  (cytosol)
   Genes: K429_RS0126250

3. dihydropteroate synthase, EC 2.5.1.15
   2-Amino-4-hydroxy-6-hydroxymethyl-7,8-dihydropteridine + 4-Aminobenzoate → Dihydropteroate + H2O  (cytosol)
   Genes: K429_RS0100455

4. dihydrofolate synthase, EC 6.3.2.12
   ATP + Dihydropteroate + L-glutamate → ADP + 7,8-Dihydrofolate + H+ + phosphate  (cytosol)
   Genes: K429_RS0127915 and K429_RS0127915

5. dihydrofolate reductase, EC 1.5.1.3
   7,8-Dihydrofolate + NADP+ ⇌ Folate + NADPH  (cytosol)
   Genes: K429_RS0103535

6. Dihydrofolate Reductase, EC 1.5.1.3
   7,8-Dihydrofolate + H+ + NADPH ⇌ NADP+ + 5,6,7,8-Tetrahydrofolate  (cytosol)
   Genes: K429_RS0103535

7. TetrahydrofolateL-glutamate gamma-ligase (ADP-forming), EC 6.3.2.17
   ATP + L-glutamate + 5,6,7,8-Tetrahydrofolate → ADP + H+ + phosphate + Tetrahydrofolyl-[Glu](2)  (cytosol)
   Genes: K429_RS0127915 and K429_RS0127915

8. Formate-Tetrahydrofolate Ligase, EC 6.3.2.17
   ATP + Formate + 5,6,7,8-Tetrahydrofolate → 10-Formyltetrahydrofolate + ADP + phosphate  (cytosol)
   Genes: K429_RS0125425

9. Folylpolyglutamate Synthetase (10Fthf), EC 6.3.2.17
   10-Formyltetrahydrofolate + ATP + 4 L-glutamate → 10-formyltetrahydrofolate-[Glu](5) + ADP + 3 H2O + H+ + phosphate  (cytosol)
   Genes: K429_RS0127915 and K429_RS0127915

10. formyltetrahydrofolate deformylase, EC 3.5.1.10
   10-Formyltetrahydrofolate + H2O → Formate + H+ + 5,6,7,8-Tetrahydrofolate  (cytosol)
   Genes: K429_RS0128040

11. Glutamate formiminotransferase (EC 2.1.2.5) @ Glutamate formyltransferase
   5-Formiminotetrahydrofolate + L-glutamate ⇌ N-Formimidoyl-L-glutamate + H+ + 5,6,7,8-Tetrahydrofolate  (cytosol)
   Genes: K429_RS0113700

12. Methenyltetrahydrofolate Cyclohydrolase, EC 3.5.4.9
   H2O + 5,10-Methenyltetrahydrofolate ⇌ 10-Formyltetrahydrofolate + H+  (cytosol)
   Genes: K429_RS0125425 or (K429_RS0120975 and K429_RS0120975)

13. dihydropteroate synthase, EC 2.5.1.15
   2-Amino-4-hydroxy-6-hydroxymethyl-7,8-dihydropteridine diphosphate + 4-Aminobenzoate → Dihydropteroate + Diphosphate  (cytosol)
   Genes: K429_RS0100455

14. alkaline phosphatase (Dihydroneopterin), EC 3.1.3.1
   7,8-dihydroneopterin 3-triphosphate(4-) + 3 H2O → Dihydroneopterin + 2 H+ + 3 phosphate  (cytosol)
   Genes: K429_RS0100540 or K429_RS0119460 or K429_RS0102000

15. dihydroneopterin aldolase, EC 4.1.2.25
   Dihydroneopterin → 2-Amino-4-hydroxy-6-hydroxymethyl-7,8-dihydropteridine + glycolaldehyde  (cytosol)
   Genes: K429_RS0103120

16. 2-amino-4-hydroxy-6-hydroxymethyldihydropteridine diphosphokinase, EC 2.7.6.3
   2-Amino-4-hydroxy-6-hydroxymethyl-7,8-dihydropteridine + ATP → 2-Amino-4-hydroxy-6-hydroxymethyl-7,8-dihydropteridine diphosphate + AMP + H+  (cytosol)
   Genes: K429_RS0111015 or K429_RS0125470

17. Meso-diaminopimelate D-dehydrogenase, EC 1.4.1.16
   meso-2,6-Diaminoheptanedioate + H2O + NADP+ ⇌ H+ + L-2-Amino-6-oxopimelate + NADPH + Ammonium  (cytosol)
   Genes: K429_RS0104345

18. Formiminotetrahydrofolate Cyclodeaminase (Ec 4.3.1.4), EC 3.2.1.18
   5-Formiminotetrahydrofolate + 2 H+ ⇌ 5,10-Methenyltetrahydrofolate + Ammonium  (cytosol)
   Genes: K429_RS0113710

19. Methylenetetrahydrofolate Dehydrogenase (NADP), EC 1.5.1.5
   5,10-Methylenetetrahydrofolate + NADP+ ⇌ 5,10-Methenyltetrahydrofolate + NADPH  (cytosol)
   Genes: K429_RS0120975 and K429_RS0120975

20. 5-Formethyltetrahydrofolate Cyclo-Ligase, EC 6.3.3.2
   5-formyltetrahydrofolate(2-) + ATP → ADP + 5,10-Methenyltetrahydrofolate + phosphate  (cytosol)
   Genes: K429_RS0118150

21. methylenetetrahydrofolate reductase NADPH2, EC 1.5.1.20
   5-Methyltetrahydrofolate + NADP+ ⇌ 2 H+ + 5,10-Methylenetetrahydrofolate + NADPH  (cytosol)
   Genes: K429_RS0114285

22. GTP 7, 8-8, 9-Dihydrolase, EC 3.5.4.16
   GTP + H2O → Formamidopyrimidine nucleoside triphosphate  (cytosol)
   Genes: K429_RS0102300

23. Formamidopyrimidine Nucleoside Triphosphate 7, 8-8, 9-Dihydrolase, EC 3.5.4.16
   Formamidopyrimidine nucleoside triphosphate + H2O → 2,5-Diaminopyrimidine nucleoside triphosphate + Formate + H+  (cytosol)
   Genes: K429_RS0102300

24. GTP 7, 8-8, 9-Dihydrolase, EC 3.5.4.16
   2,5-Diaminopyrimidine nucleoside triphosphate → 2,5-Diamino-6-(5-triphosphoryl-3,4-trihydroxy-2-oxopentyl)- amino-4-oxopyrimidine  (cytosol)
   Genes: K429_RS0102300

25. 2-Amino-4-Hydroxy-6- (Erythro-1, 2, 3-Trihydroxypropyl) Dihydropteridine Triphosphate 7, 8-8, 9-Dihydrolase, EC 3.5.4.16
   7,8-dihydroneopterin 3-triphosphate(4-) + H2O → 2,5-Diamino-6-(5-triphosphoryl-3,4-trihydroxy-2-oxopentyl)- amino-4-oxopyrimidine  (cytosol)
   Genes: K429_RS0102300

Subsystem: Folate metabolism